A KEGG organism pathway
Organism: Mesorhizobium australicum (Prokaryotes > Bacteria > Alphaproteobacteria > Mesorhizobium)
Genes are placed on KEGG's reference pathway by orthology. The organism may not use every step.
Only part of this genome's gene assignments is listed here.

Reaction sequence 1
(1) Pyruvate => (S)-2-Acetolactate. (S)-2-Acetolactate + CO2 <=> 2 Pyruvate (R00226, EC 2.2.1.6). Catalysed by acetolactate synthase I/II/III large subunit: Mesau_00285, Mesau_01574, Mesau_03377, Mesau_03506, Mesau_05361; acetolactate synthase I/III small subunit: Mesau_03507.
(2) (S)-2-Acetolactate <=> 3-Hydroxy-3-methyl-2-oxobutanoic acid (R05071, EC 1.1.1.86). Catalysed by ketol-acid reductoisomerase: Mesau_03527.
(3) 3-Hydroxy-3-methyl-2-oxobutanoic acid => (R)-2,3-Dihydroxy-3-methylbutanoate. (R)-2,3-Dihydroxy-3-methylbutanoate + NADP+ <=> 3-Hydroxy-3-methyl-2-oxobutanoic acid + NADPH + H+ (R04440, EC 1.1.1.86). Catalysed by ketol-acid reductoisomerase: Mesau_03527.
Alternative to steps 2-3: (S)-2-Acetolactate => (R)-2,3-Dihydroxy-3-methylbutanoate. (R)-2,3-Dihydroxy-3-methylbutanoate + NADP+ <=> (S)-2-Acetolactate + NADPH + H+ (R04439, EC 1.1.1.86). Catalysed by ketol-acid reductoisomerase: Mesau_03527.
(4) (R)-2,3-Dihydroxy-3-methylbutanoate => 3-Methyl-2-oxobutanoic acid. (R)-2,3-Dihydroxy-3-methylbutanoate <=> 3-Methyl-2-oxobutanoic acid + H2O (R04441, EC 4.2.1.9). Catalysed by dihydroxy-acid dehydratase: Mesau_00166, Mesau_03748.
(5) 3-Methyl-2-oxobutanoic acid <=> L-Valine. L-Valine + 2-Oxoglutarate <=> 3-Methyl-2-oxobutanoic acid + L-Glutamate (R01214, EC 2.6.1.42). Catalysed by branched-chain amino acid aminotransferase: Mesau_02216, Mesau_04967.
(6) New starting compound: 2-Oxobutanoate => (S)-2-Aceto-2-hydroxybutanoate. Pyruvate + 2-Oxobutanoate <=> (S)-2-Aceto-2-hydroxybutanoate + CO2 (R08648, EC 2.2.1.6). Catalysed by acetolactate synthase I/II/III large subunit: Mesau_00285, Mesau_01574, Mesau_03377, Mesau_03506, Mesau_05361; acetolactate synthase I/III small subunit: Mesau_03507.
(7) (S)-2-Aceto-2-hydroxybutanoate <=> (R)-3-Hydroxy-3-methyl-2-oxopentanoate (R05069, EC 1.1.1.86). Catalysed by ketol-acid reductoisomerase: Mesau_03527.
(8) (R)-3-Hydroxy-3-methyl-2-oxopentanoate => (R)-2,3-Dihydroxy-3-methylpentanoate. (R)-2,3-Dihydroxy-3-methylpentanoate + NADP+ <=> (R)-3-Hydroxy-3-methyl-2-oxopentanoate + NADPH + H+ (R05068, EC 1.1.1.86). Catalysed by ketol-acid reductoisomerase: Mesau_03527.
(9) (R)-2,3-Dihydroxy-3-methylpentanoate => (S)-3-Methyl-2-oxopentanoic acid. (R)-2,3-Dihydroxy-3-methylpentanoate <=> (S)-3-Methyl-2-oxopentanoic acid + H2O (R05070, EC 4.2.1.9). Catalysed by dihydroxy-acid dehydratase: Mesau_00166, Mesau_03748.
(10) (S)-3-Methyl-2-oxopentanoic acid <=> L-Isoleucine. L-Isoleucine + 2-Oxoglutarate <=> (S)-3-Methyl-2-oxopentanoic acid + L-Glutamate (R02199, EC 2.6.1.42). Catalysed by branched-chain amino acid aminotransferase: Mesau_02216, Mesau_04967.

Reaction sequence 2
(1) L-Aspartate => 4-Phospho-L-aspartate. ATP + L-Aspartate <=> ADP + 4-Phospho-L-aspartate (R00480, EC 2.7.2.4). Catalysed by aspartate kinase: Mesau_01676.
(2) 4-Phospho-L-aspartate => L-Aspartate 4-semialdehyde. L-Aspartate 4-semialdehyde + Orthophosphate + NADP+ <=> 4-Phospho-L-aspartate + NADPH + H+ (R02291, EC 1.2.1.11). Catalysed by aspartate-semialdehyde dehydrogenase: Mesau_01014.
(3) L-Aspartate 4-semialdehyde => (2S,4S)-4-Hydroxy-2,3,4,5-tetrahydrodipicolinate. L-Aspartate 4-semialdehyde + Pyruvate <=> (2S,4S)-4-Hydroxy-2,3,4,5-tetrahydrodipicolinate + H2O (R10147, EC 4.3.3.7). Catalysed by 4-hydroxy-tetrahydrodipicolinate synthase: Mesau_04892.
(4) (2S,4S)-4-Hydroxy-2,3,4,5-tetrahydrodipicolinate => 2,3,4,5-Tetrahydrodipicolinate. 2,3,4,5-Tetrahydrodipicolinate + NAD+ + H2O <=> (2S,4S)-4-Hydroxy-2,3,4,5-tetrahydrodipicolinate + NADH + H+ (R04198, EC 1.17.1.8). Catalysed by 4-hydroxy-tetrahydrodipicolinate reductase: Mesau_00752, Mesau_04745. Alternatively: 2,3,4,5-Tetrahydrodipicolinate + NADP+ + H2O <=> (2S,4S)-4-Hydroxy-2,3,4,5-tetrahydrodipicolinate + NADPH + H+ (R04199, EC 1.17.1.8). Catalysed by 4-hydroxy-tetrahydrodipicolinate reductase: Mesau_00752, Mesau_04745.
(5) 2,3,4,5-Tetrahydrodipicolinate => N-Succinyl-2-L-amino-6-oxoheptanedioate. Succinyl-CoA + 2,3,4,5-Tetrahydrodipicolinate + H2O <=> CoA + N-Succinyl-2-L-amino-6-oxoheptanedioate (R04365, EC 2.3.1.117). Catalysed by 2,3,4,5-tetrahydropyridine-2,6-dicarboxylate N-succinyltransferase: Mesau_00462.
(6) N-Succinyl-2-L-amino-6-oxoheptanedioate => N-Succinyl-LL-2,6-diaminoheptanedioate. N-Succinyl-LL-2,6-diaminoheptanedioate + 2-Oxoglutarate <=> N-Succinyl-2-L-amino-6-oxoheptanedioate + L-Glutamate (R04475, EC 2.6.1.17). Catalysed by acetylornithine/N-succinyldiaminopimelate aminotransferase: Mesau_06028.
(7) N-Succinyl-LL-2,6-diaminoheptanedioate => LL-2,6-Diaminoheptanedioate. N-Succinyl-LL-2,6-diaminoheptanedioate + H2O <=> Succinate + LL-2,6-Diaminoheptanedioate (R02734, EC 3.5.1.18). Catalysed by succinyl-diaminopimelate desuccinylase: Mesau_00467, Mesau_03684.
(8) LL-2,6-Diaminoheptanedioate <=> meso-2,6-Diaminoheptanedioate (R02735, EC 5.1.1.7). Catalysed by diaminopimelate epimerase: Mesau_01051.
(9) meso-2,6-Diaminoheptanedioate => L-Lysine. meso-2,6-Diaminoheptanedioate <=> L-Lysine + CO2 (R00451, EC 4.1.1.20). Catalysed by diaminopimelate decarboxylase: Mesau_01615.

Reaction sequence 3
(1) 5-Phospho-alpha-D-ribose 1-diphosphate => 1-(5-Phospho-D-ribosyl)-ATP. 1-(5-Phospho-D-ribosyl)-ATP + Diphosphate <=> ATP + 5-Phospho-alpha-D-ribose 1-diphosphate (R01071, EC 2.4.2.17). Catalysed by ATP phosphoribosyltransferase: Mesau_02652.
(2) 1-(5-Phospho-D-ribosyl)-ATP => Phosphoribosyl-AMP. 1-(5-Phospho-D-ribosyl)-ATP + H2O <=> Phosphoribosyl-AMP + Diphosphate (R04035, EC 3.6.1.31). Catalysed by phosphoribosyl-ATP pyrophosphohydrolase: Mesau_00628.
(3) Phosphoribosyl-AMP => 5-(5-Phospho-D-ribosylaminoformimino)-1-(5-phosphoribosyl)-imidazole-4-carboxamide. Phosphoribosyl-AMP + H2O <=> 5-(5-Phospho-D-ribosylaminoformimino)-1-(5-phosphoribosyl)-imidazole-4-carboxamide (R04037, EC 3.5.4.19). Catalysed by phosphoribosyl-AMP cyclohydrolase: Mesau_03808.
(4) 5-(5-Phospho-D-ribosylaminoformimino)-1-(5-phosphoribosyl)-imidazole-4-carboxamide <=> N-(5'-Phospho-D-1'-ribulosylformimino)-5-amino-1-(5''-phospho-D-ribosyl)-4-imidazolecarboxamide (R04640, EC 5.3.1.16). Catalysed by phosphoribosylformimino-5-aminoimidazole carboxamide ribotide isomerase: Mesau_00625.
(5) N-(5'-Phospho-D-1'-ribulosylformimino)-5-amino-1-(5''-phospho-D-ribosyl)-4-imidazolecarboxamide => D-erythro-1-(Imidazol-4-yl)glycerol 3-phosphate. N-(5'-Phospho-D-1'-ribulosylformimino)-5-amino-1-(5''-phospho-D-ribosyl)-4-imidazolecarboxamide + L-Glutamine <=> D-erythro-1-(Imidazol-4-yl)glycerol 3-phosphate + 1-(5'-Phosphoribosyl)-5-amino-4-imidazolecarboxamide + L-Glutamate (R04558, EC 4.3.2.10). Catalysed by imidazole glycerol-phosphate synthase subunit HisF: Mesau_00627; imidazole glycerol-phosphate synthase subunit HisH: Mesau_00623.
(6) D-erythro-1-(Imidazol-4-yl)glycerol 3-phosphate => 3-(Imidazol-4-yl)-2-oxopropyl phosphate. D-erythro-1-(Imidazol-4-yl)glycerol 3-phosphate <=> 3-(Imidazol-4-yl)-2-oxopropyl phosphate + H2O (R03457, EC 4.2.1.19). Catalysed by imidazoleglycerol-phosphate dehydratase: Mesau_00621.
(7) 3-(Imidazol-4-yl)-2-oxopropyl phosphate => L-Histidinol phosphate. L-Histidinol phosphate + 2-Oxoglutarate <=> 3-(Imidazol-4-yl)-2-oxopropyl phosphate + L-Glutamate (R03243, EC 2.6.1.9). Catalysed by histidinol-phosphate aminotransferase: Mesau_01593, Mesau_04902.
(8) L-Histidinol phosphate => L-Histidinol. L-Histidinol phosphate + H2O <=> L-Histidinol + Orthophosphate (R03013, EC 3.1.3.15). Catalysed by histidinol-phosphatase: Mesau_01932.
(9) L-Histidinol => L-Histidinal. L-Histidinol + NAD+ <=> L-Histidinal + NADH + H+ (R03012, EC 1.1.1.23). Catalysed by histidinol dehydrogenase: Mesau_02398, Mesau_05417.
(10) L-Histidinal => L-Histidine. L-Histidinal + H2O + NAD+ <=> L-Histidine + NADH + H+ (R01163, EC 1.1.1.23). Catalysed by histidinol dehydrogenase: Mesau_02398, Mesau_05417.

Reaction sequence 4
(1) Phosphoenolpyruvate + D-Erythrose 4-phosphate => 2-Dehydro-3-deoxy-D-arabino-heptonate 7-phosphate. Phosphoenolpyruvate + D-Erythrose 4-phosphate + H2O <=> 2-Dehydro-3-deoxy-D-arabino-heptonate 7-phosphate + Orthophosphate (R01826, EC 2.5.1.54). Catalysed by 3-deoxy-7-phosphoheptulonate synthase: Mesau_00603, Mesau_03880.
(2) 2-Dehydro-3-deoxy-D-arabino-heptonate 7-phosphate => 3-Dehydroquinate. 2-Dehydro-3-deoxy-D-arabino-heptonate 7-phosphate <=> 3-Dehydroquinate + Orthophosphate (R03083, EC 4.2.3.4). Catalysed by 3-dehydroquinate synthase: Mesau_01568.
(3) 3-Dehydroquinate => 3-Dehydroshikimate. 3-Dehydroquinate <=> 3-Dehydroshikimate + H2O (R03084, EC 4.2.1.10). Catalysed by 3-dehydroquinate dehydratase II: Mesau_04309.
(4) 3-Dehydroshikimate => Shikimate. Shikimate + NADP+ <=> 3-Dehydroshikimate + NADPH + H+ (R02413, EC 1.1.1.25). Catalysed by shikimate dehydrogenase: Mesau_00849.
(5) Shikimate => Shikimate 3-phosphate. ATP + Shikimate <=> ADP + Shikimate 3-phosphate (R02412, EC 2.7.1.71). Catalysed by shikimate kinase: Mesau_01567.
(6) Shikimate 3-phosphate => 5-O-(1-Carboxyvinyl)-3-phosphoshikimate. Phosphoenolpyruvate + Shikimate 3-phosphate <=> Orthophosphate + 5-O-(1-Carboxyvinyl)-3-phosphoshikimate (R03460, EC 2.5.1.19). Catalysed by 3-phosphoshikimate 1-carboxyvinyltransferase: Mesau_00280.
(7) 5-O-(1-Carboxyvinyl)-3-phosphoshikimate => Chorismate. 5-O-(1-Carboxyvinyl)-3-phosphoshikimate <=> Chorismate + Orthophosphate (R01714, EC 4.2.3.5). Catalysed by chorismate synthase: Mesau_05131.

Reaction sequence 5
(1) Chorismate => Anthranilate. Chorismate + Ammonia <=> Anthranilate + Pyruvate + H2O (R00985, EC 4.1.3.27). Catalysed by anthranilate synthase: Mesau_02134. Alternatively: Chorismate + L-Glutamine <=> Anthranilate + Pyruvate + L-Glutamate (R00986, EC 4.1.3.27). Catalysed by anthranilate synthase: Mesau_02134.
(2) Anthranilate => N-(5-Phospho-D-ribosyl)anthranilate. N-(5-Phospho-D-ribosyl)anthranilate + Diphosphate <=> Anthranilate + 5-Phospho-alpha-D-ribose 1-diphosphate (R01073, EC 2.4.2.18). Catalysed by anthranilate phosphoribosyltransferase: Mesau_04048.
(3) N-(5-Phospho-D-ribosyl)anthranilate <=> 1-(2-Carboxyphenylamino)-1-deoxy-D-ribulose 5-phosphate (R03509, EC 5.3.1.24). Catalysed by phosphoribosylanthranilate isomerase: Mesau_00402.
(4) 1-(2-Carboxyphenylamino)-1-deoxy-D-ribulose 5-phosphate => Indoleglycerol phosphate. 1-(2-Carboxyphenylamino)-1-deoxy-D-ribulose 5-phosphate <=> Indoleglycerol phosphate + CO2 + H2O (R03508, EC 4.1.1.48). Catalysed by indole-3-glycerol phosphate synthase: Mesau_04047.
(5) Indoleglycerol phosphate => L-Tryptophan. L-Serine + Indoleglycerol phosphate <=> L-Tryptophan + D-Glyceraldehyde 3-phosphate + H2O (R02722, EC 4.2.1.20). Catalysed by tryptophan synthase alpha chain: Mesau_00400; tryptophan synthase beta chain: Mesau_00401.

Reaction sequence 6
(1) L-Glutamate => N-Acetyl-L-glutamate. Acetyl-CoA + L-Glutamate <=> CoA + N-Acetyl-L-glutamate (R00259, EC 2.3.1.1). Catalysed by glutamate N-acetyltransferase / amino-acid N-acetyltransferase: Mesau_01662.
(2) N-Acetyl-L-glutamate => N-Acetyl-L-glutamate 5-phosphate. ATP + N-Acetyl-L-glutamate <=> ADP + N-Acetyl-L-glutamate 5-phosphate (R02649, EC 2.7.2.8). Catalysed by acetylglutamate kinase: Mesau_00444.
(3) N-Acetyl-L-glutamate 5-phosphate => N-Acetyl-L-glutamate 5-semialdehyde. N-Acetyl-L-glutamate 5-semialdehyde + Orthophosphate + NADP+ <=> N-Acetyl-L-glutamate 5-phosphate + NADPH + H+ (R03443, EC 1.2.1.38). Catalysed by N-acetyl-gamma-glutamyl-phosphate reductase: Mesau_04496.
(4) N-Acetyl-L-glutamate 5-semialdehyde => N-Acetylornithine. N-Acetylornithine + 2-Oxoglutarate <=> N-Acetyl-L-glutamate 5-semialdehyde + L-Glutamate (R02283, EC 2.6.1.11). Catalysed by acetylornithine/N-succinyldiaminopimelate aminotransferase: Mesau_06028.
(5) N-Acetylornithine => L-Ornithine. N-Acetylornithine + H2O <=> Acetate + L-Ornithine (R00669, EC 3.5.1.16). Catalysed by acetylornithine deacetylase: Mesau_02406, Mesau_02600, Mesau_05352. Alternatively: N-Acetylornithine + L-Glutamate <=> L-Ornithine + N-Acetyl-L-glutamate (R02282, EC 2.3.1.35). Catalysed by glutamate N-acetyltransferase / amino-acid N-acetyltransferase: Mesau_01662.

Reaction sequence 7
(1) Glycerone phosphate <=> D-Glyceraldehyde 3-phosphate. D-Glyceraldehyde 3-phosphate <=> Glycerone phosphate (R01015, EC 5.3.1.1). Catalysed by triosephosphate isomerase (TIM): Mesau_04050.
(2) D-Glyceraldehyde 3-phosphate <=> 3-Phospho-D-glyceroyl phosphate. D-Glyceraldehyde 3-phosphate + Orthophosphate + NAD+ <=> 3-Phospho-D-glyceroyl phosphate + NADH + H+ (R01061, EC 1.2.1.12). Catalysed by glyceraldehyde 3-phosphate dehydrogenase (phosphorylating): Mesau_01435.
(3) 3-Phospho-D-glyceroyl phosphate <=> 3-Phospho-D-glycerate. ATP + 3-Phospho-D-glycerate <=> ADP + 3-Phospho-D-glyceroyl phosphate (R01512, EC 2.7.2.3). Catalysed by phosphoglycerate kinase: Mesau_01433.
(4) 3-Phospho-D-glycerate <=> 2-Phospho-D-glycerate. 2-Phospho-D-glycerate <=> 3-Phospho-D-glycerate (R01518, EC 5.4.2.11). Catalysed by 2,3-bisphosphoglycerate-dependent phosphoglycerate mutase: Mesau_00751.
(5) 2-Phospho-D-glycerate <=> Phosphoenolpyruvate. 2-Phospho-D-glycerate <=> Phosphoenolpyruvate + H2O (R00658, EC 4.2.1.11). Catalysed by enolase 1/2/3: Mesau_04182.
(6) Phosphoenolpyruvate => Pyruvate. ATP + Pyruvate <=> ADP + Phosphoenolpyruvate (R00200, EC 2.7.1.40). Catalysed by pyruvate kinase: Mesau_01382.

Reaction sequence 8
(1) L-Aspartate => 4-Phospho-L-aspartate. Reaction R00480 (Mesau_01676), as in step 1 of reaction sequence 2.
(2) 4-Phospho-L-aspartate => L-Aspartate 4-semialdehyde. Reaction R02291 (Mesau_01014), as in step 2 of reaction sequence 2.
(3) L-Aspartate 4-semialdehyde => L-Homoserine. L-Homoserine + NAD+ <=> L-Aspartate 4-semialdehyde + NADH + H+ (R01773, EC 1.1.1.3). Catalysed by homoserine dehydrogenase: Mesau_03801. Alternatively: L-Homoserine + NADP+ <=> L-Aspartate 4-semialdehyde + NADPH + H+ (R01775, EC 1.1.1.3). Catalysed by homoserine dehydrogenase: Mesau_03801.
(4) L-Homoserine => O-Phospho-L-homoserine. ATP + L-Homoserine <=> ADP + O-Phospho-L-homoserine (R01771, EC 2.7.1.39). Catalysed by homoserine kinase type II: Mesau_05103.
(5) O-Phospho-L-homoserine => L-Threonine. O-Phospho-L-homoserine + H2O <=> L-Threonine + Orthophosphate (R01466, EC 4.2.3.1). Catalysed by threonine synthase: Mesau_05089.

Reaction sequence 9
(1) D-Fructose 6-phosphate + D-Glyceraldehyde 3-phosphate <=> D-Erythrose 4-phosphate + D-Xylulose 5-phosphate (R01067, EC 2.2.1.1). Catalysed by transketolase: Mesau_01436.
(2) D-Erythrose 4-phosphate + D-Fructose 6-phosphate <=> Sedoheptulose 7-phosphate + D-Glyceraldehyde 3-phosphate. Sedoheptulose 7-phosphate + D-Glyceraldehyde 3-phosphate <=> D-Erythrose 4-phosphate + D-Fructose 6-phosphate (R08575, EC 2.2.1.2). Catalysed by transaldolase: Mesau_01219.
(3) Sedoheptulose 7-phosphate + D-Glyceraldehyde 3-phosphate <=> D-Ribose 5-phosphate + D-Xylulose 5-phosphate (R01641, EC 2.2.1.1). Catalysed by transketolase: Mesau_01436.
(4) D-Xylulose 5-phosphate <=> D-Ribulose 5-phosphate. D-Ribulose 5-phosphate <=> D-Xylulose 5-phosphate (R01529, EC 5.1.3.1). Catalysed by ribulose-phosphate 3-epimerase: Mesau_00701, Mesau_05311.
(5) D-Ribulose 5-phosphate <=> D-Ribose 5-phosphate. D-Ribose 5-phosphate <=> D-Ribulose 5-phosphate (R01056, EC 5.3.1.6). Catalysed by ribose 5-phosphate isomerase A: Mesau_04116.

Reaction sequence 10
(1) 3-Phospho-D-glycerate <=> 3-Phosphonooxypyruvate. 3-Phospho-D-glycerate + NAD+ <=> 3-Phosphonooxypyruvate + NADH + H+ (R01513, EC 1.1.1.95). Catalysed by D-3-phosphoglycerate dehydrogenase / 2-oxoglutarate reductase: Mesau_01343, Mesau_01730, Mesau_05283, Mesau_05384.
(2) 3-Phosphonooxypyruvate <=> O-Phospho-L-serine. O-Phospho-L-serine + 2-Oxoglutarate <=> 3-Phosphonooxypyruvate + L-Glutamate (R04173, EC 2.6.1.52). Catalysed by phosphoserine aminotransferase: Mesau_01342.
(3) O-Phospho-L-serine => L-Serine. O-Phospho-L-serine + H2O <=> L-Serine + Orthophosphate (R00582, EC 3.1.3.3). Catalysed by phosphoserine phosphatase: Mesau_03494.

Reaction sequence 11
(1) Oxaloacetate + Acetyl-CoA => Citrate. Citrate + CoA <=> Acetyl-CoA + H2O + Oxaloacetate (R00351, EC 2.3.3.1). Catalysed by citrate synthase: Mesau_01369, Mesau_04033.
(2) Citrate => Isocitrate. Citrate <=> cis-Aconitate + H2O (R01325, EC 4.2.1.3). Catalysed by aconitate hydratase: Mesau_00972. Then: Isocitrate <=> cis-Aconitate + H2O (R01900, EC 4.2.1.3). Catalysed by aconitate hydratase: Mesau_00972. Alternatively: Citrate <=> Isocitrate (R01324, EC 4.2.1.3). Catalysed by aconitate hydratase: Mesau_00972.
(3) Isocitrate => 2-Oxoglutarate. Isocitrate + NADP+ <=> Oxalosuccinate + NADPH + H+ (R01899, EC 1.1.1.42). Catalysed by isocitrate dehydrogenase: Mesau_04435. Then: Oxalosuccinate <=> 2-Oxoglutarate + CO2 (R00268, EC 1.1.1.42). Catalysed by isocitrate dehydrogenase: Mesau_04435. Alternatively: Isocitrate + NADP+ <=> 2-Oxoglutarate + CO2 + NADPH + H+ (R00267, EC 1.1.1.42). Catalysed by isocitrate dehydrogenase: Mesau_04435.

Reaction sequence 12
(1) L-Glutamate => L-Glutamyl 5-phosphate. ATP + L-Glutamate <=> ADP + L-Glutamyl 5-phosphate (R00239, EC 2.7.2.11). Catalysed by glutamate 5-kinase: Mesau_01250.
(2) L-Glutamyl 5-phosphate => L-Glutamate 5-semialdehyde. L-Glutamate 5-semialdehyde + Orthophosphate + NADP+ <=> L-Glutamyl 5-phosphate + NADPH + H+ (R03313, EC 1.2.1.41). Catalysed by glutamate-5-semialdehyde dehydrogenase: Mesau_01251.
(3) L-Glutamate 5-semialdehyde => (S)-1-Pyrroline-5-carboxylate. L-Glutamate 5-semialdehyde <=> (S)-1-Pyrroline-5-carboxylate + H2O (R03314). Non-enzymatic.
(4) (S)-1-Pyrroline-5-carboxylate => L-Proline. L-Proline + NADP+ <=> (S)-1-Pyrroline-5-carboxylate + NADPH + H+ (R01251, EC 1.5.1.2). Catalysed by pyrroline-5-carboxylate reductase: Mesau_02420.

Reaction sequence 13
(1) Carbamoyl phosphate + L-Ornithine => L-Citrulline. Carbamoyl phosphate + L-Ornithine <=> Orthophosphate + L-Citrulline (R01398, EC 2.1.3.3). Catalysed by ornithine carbamoyltransferase: Mesau_06027.
(2) L-Citrulline + L-Aspartate => N-(L-Arginino)succinate. ATP + L-Citrulline + L-Aspartate <=> AMP + Diphosphate + N-(L-Arginino)succinate (R01954, EC 6.3.4.5). Catalysed by argininosuccinate synthase: Mesau_01000.
(3) N-(L-Arginino)succinate => L-Arginine + Fumarate. N-(L-Arginino)succinate <=> Fumarate + L-Arginine (R01086, EC 4.3.2.1). Catalysed by argininosuccinate lyase: Mesau_01617, Mesau_02722.

Reaction sequence 14
(1) L-Serine => O-Acetyl-L-serine. L-Serine + Acetyl-CoA <=> O-Acetyl-L-serine + CoA (R00586, EC 2.3.1.30). Catalysed by serine O-acetyltransferase: Mesau_04333.
(2) O-Acetyl-L-serine + Hydrogen sulfide => L-Cysteine. O-Acetyl-L-serine + Hydrogen sulfide <=> L-Cysteine + Acetate (R00897, EC 2.5.1.47). Catalysed by cysteine synthase: Mesau_00745, Mesau_00833, Mesau_04201.

Reaction sequence 15
(1) L-Serine + L-Homocysteine => L-Cystathionine. L-Serine + L-Homocysteine <=> L-Cystathionine + H2O (R01290, EC 4.2.1.22). Catalysed by cystathionine beta-synthase: Mesau_00765.
(2) L-Cystathionine => L-Cysteine. L-Cystathionine + H2O <=> L-Cysteine + Ammonia + 2-Oxobutanoate (R01001, EC 4.4.1.1). Catalysed by cystathionine gamma-lyase: Mesau_00764, Mesau_03411.

Reaction sequence 16 (genes listed for only part of it)
(1) L-Aspartate => 4-Phospho-L-aspartate. Reaction R00480 (Mesau_01676), as in step 1 of reaction sequence 2.
(2) 4-Phospho-L-aspartate => L-Aspartate 4-semialdehyde. Reaction R02291 (Mesau_01014), as in step 2 of reaction sequence 2.
(3) L-Aspartate 4-semialdehyde => L-Homoserine. Reaction R01773 (Mesau_03801), as in step 3 of reaction sequence 8. Alternatively: Reaction R01775 (Mesau_03801), as in step 3 of reaction sequence 8.
(4) L-Homoserine => O-Succinyl-L-homoserine. Succinyl-CoA + L-Homoserine <=> CoA + O-Succinyl-L-homoserine (R01777, EC 2.3.1.46). Catalysed by homoserine O-acetyltransferase/O-succinyltransferase: Mesau_01592.
(5) O-Succinyl-L-homoserine => L-Cystathionine. Reaction R03260.
(6) From the product of step 3: L-Homoserine => O-Phospho-L-homoserine. Reaction R01771 (Mesau_05103), as in step 4 of reaction sequence 8.
(7) O-Phospho-L-homoserine => L-Cystathionine. Reaction R13363.
(8) L-Cystathionine => L-Homocysteine. L-Cystathionine + H2O <=> L-Homocysteine + Ammonia + Pyruvate (R01286, EC 4.4.1.13). Catalysed by cysteine-S-conjugate beta-lyase: Mesau_04712.
(9) L-Homocysteine => L-Methionine. 5-Methyltetrahydrofolate + L-Homocysteine <=> Tetrahydrofolate + L-Methionine (R00946, EC 2.1.1.13). Catalysed by 5-methyltetrahydrofolate--homocysteine methyltransferase: Mesau_03641, Mesau_03658.

Reaction sequence 17
(1) Chorismate <=> Prephenate (R01715, EC 5.4.99.5). Catalysed by chorismate mutase: Mesau_01007.
(2) Prephenate => Phenylpyruvate. Prephenate <=> Phenylpyruvate + H2O + CO2 (R01373, EC 4.2.1.51). Catalysed by prephenate dehydratase: Mesau_00065.
(3) Phenylpyruvate => L-Phenylalanine. L-Phenylalanine + 2-Oxoglutarate <=> Phenylpyruvate + L-Glutamate (R00694, EC 2.6.1.1, 2.6.1.9). Catalysed by aspartate aminotransferase: Mesau_01968, Mesau_02287; aspartate aminotransferase: Mesau_04160; histidinol-phosphate aminotransferase: Mesau_01593, Mesau_04902.

Reaction sequence 18 (genes listed for only part of it)
(1) D-Ribulose 5-phosphate + Formaldehyde <=> D-arabino-Hex-3-ulose 6-phosphate. Reaction R05338.
(2) D-arabino-Hex-3-ulose 6-phosphate <=> D-Fructose 6-phosphate (R05339, EC 5.3.1.27). Catalysed by 6-phospho-3-hexuloisomerase: Mesau_04475.
(3) D-Fructose 6-phosphate <=> D-Fructose 1,6-bisphosphate. ATP + D-Fructose 6-phosphate <=> ADP + D-Fructose 1,6-bisphosphate (R00756, EC 2.7.1.11). Catalysed by ATP-dependent phosphofructokinase / diphosphate-dependent phosphofructokinase: Mesau_00632.
(4) D-Fructose 1,6-bisphosphate <=> D-Glyceraldehyde 3-phosphate. D-Fructose 1,6-bisphosphate <=> Glycerone phosphate + D-Glyceraldehyde 3-phosphate (R01068, EC 4.1.2.13). Catalysed by fructose-bisphosphate aldolase, class I: Mesau_01432; fructose-bisphosphate aldolase, class II: Mesau_05280; fructose-bisphosphate aldolase, class I: Mesau_05321.

Reaction sequence 19 (genes listed for only part of it)
(1) Pyruvate => (R)-2-Methylmalate. Reaction R07399.
(2) (R)-2-Methylmalate => 2-Methylmaleate. (R)-2-Methylmalate <=> 2-Methylmaleate + H2O (R03896, EC 4.2.1.35). Catalysed by 3-isopropylmalate/(R)-2-methylmalate dehydratase large subunit: Mesau_01080; 3-isopropylmalate/(R)-2-methylmalate dehydratase small subunit: Mesau_01024.
(3) 2-Methylmaleate => D-erythro-3-Methylmalate. 2-Methylmaleate + H2O <=> D-erythro-3-Methylmalate (R03898, EC 4.2.1.35). Catalysed by 3-isopropylmalate/(R)-2-methylmalate dehydratase large subunit: Mesau_01080; 3-isopropylmalate/(R)-2-methylmalate dehydratase small subunit: Mesau_01024.
(4) D-erythro-3-Methylmalate => 2-Oxobutanoate. 2-Oxobutanoate + CO2 + NADH + H+ <=> D-erythro-3-Methylmalate + NAD+ (R00994, EC 1.1.1.85). Catalysed by 3-isopropylmalate dehydrogenase: Mesau_01019.

Further reactions
N-Acetyl-L-citrulline => L-Citrulline. N-Acetyl-L-citrulline + H2O <=> Acetate + L-Citrulline (R09107, EC 3.5.1.16). Catalysed by acetylornithine deacetylase: Mesau_02406, Mesau_02600, Mesau_05352.
L-Threonine => 2-Oxobutanoate. L-Threonine <=> 2-Oxobutanoate + Ammonia (R00996, EC 4.3.1.19). Catalysed by threonine dehydratase: Mesau_00816, Mesau_01613, Mesau_04341, Mesau_04981, Mesau_05395.
L-Methionine => S-Adenosyl-L-methionine. Orthophosphate + Diphosphate + S-Adenosyl-L-methionine <=> ATP + L-Methionine + H2O (R00177, EC 2.5.1.6). Catalysed by S-adenosylmethionine synthetase: Mesau_00026, Mesau_05687.
S-Adenosyl-L-homocysteine => S-Ribosyl-L-homocysteine. S-Adenosyl-L-homocysteine + H2O <=> S-Ribosyl-L-homocysteine + Adenine (R00194, EC 3.2.2.9). Catalysed by adenosylhomocysteine nucleosidase: Mesau_02668.
L-Arginine => L-Ornithine + Urea. L-Arginine + H2O <=> L-Ornithine + Urea (R00551, EC 3.5.3.1). Catalysed by arginase: Mesau_00626, Mesau_02785, Mesau_05672.
Prephenate => 3-(4-Hydroxyphenyl)pyruvate. Prephenate + NAD+ <=> 3-(4-Hydroxyphenyl)pyruvate + CO2 + NADH + H+ (R01728, EC 1.3.1.12). Catalysed by cyclohexadieny/prephenate dehydrogenase: Mesau_01594.
3-(4-Hydroxyphenyl)pyruvate => L-Tyrosine. L-Tyrosine + 2-Oxoglutarate <=> 3-(4-Hydroxyphenyl)pyruvate + L-Glutamate (R00734, EC 2.6.1.1, 2.6.1.9). Catalysed by aspartate aminotransferase: Mesau_01968, Mesau_02287; aspartate aminotransferase: Mesau_04160; histidinol-phosphate aminotransferase: Mesau_01593, Mesau_04902.
L-Arogenate => L-Tyrosine. L-Arogenate + NAD+ <=> L-Tyrosine + CO2 + NADH + H+ (R00732, EC 1.3.1.43). Catalysed by cyclohexadieny/prephenate dehydrogenase: Mesau_01594.
L-Arogenate => L-Phenylalanine. L-Arogenate <=> L-Phenylalanine + H2O + CO2 (R00691, EC 4.2.1.51). Catalysed by prephenate dehydratase: Mesau_00065.
D-Ribose 5-phosphate => 5-Phospho-alpha-D-ribose 1-diphosphate. ATP + D-Ribose 5-phosphate <=> AMP + 5-Phospho-alpha-D-ribose 1-diphosphate (R01049, EC 2.7.6.1). Catalysed by ribose-phosphate pyrophosphokinase: Mesau_02202.
L-Aspartate 4-semialdehyde => L-2,4-Diaminobutanoate. L-Glutamate + L-Aspartate 4-semialdehyde <=> 2-Oxoglutarate + L-2,4-Diaminobutanoate (R06977, EC 2.6.1.76). Catalysed by diaminobutyrate-2-oxoglutarate transaminase: Mesau_05830.
Pyruvate => Oxaloacetate. ATP + Pyruvate + HCO3- <=> ADP + Orthophosphate + Oxaloacetate (R00344, EC 6.4.1.1). Catalysed by pyruvate carboxylase: Mesau_01280.
3-Methyl-2-oxobutanoic acid => alpha-Isopropylmalate. alpha-Isopropylmalate + CoA <=> Acetyl-CoA + 3-Methyl-2-oxobutanoic acid + H2O (R01213, EC 2.3.3.13). Catalysed by 2-isopropylmalate synthase: Mesau_02120, Mesau_04847.
alpha-Isopropylmalate => (2R,3S)-3-Isopropylmalate. (2R,3S)-3-Isopropylmalate <=> alpha-Isopropylmalate (R10170, EC 4.2.1.33). Catalysed by 3-isopropylmalate/(R)-2-methylmalate dehydratase large subunit: Mesau_01080; 3-isopropylmalate/(R)-2-methylmalate dehydratase small subunit: Mesau_01024.
(2R,3S)-3-Isopropylmalate => 4-Methyl-2-oxopentanoate. (2R,3S)-3-Isopropylmalate + NAD+ <=> 4-Methyl-2-oxopentanoate + CO2 + NADH + H+ (R10052, EC 1.1.1.85). Catalysed by 3-isopropylmalate dehydrogenase: Mesau_01019.
L-Aspartate <=> Oxaloacetate. L-Aspartate + 2-Oxoglutarate <=> Oxaloacetate + L-Glutamate (R00355, EC 2.6.1.1). Catalysed by aspartate aminotransferase: Mesau_01968, Mesau_02287; aspartate aminotransferase: Mesau_04160.
L-Aspartate => L-Asparagine. ATP + L-Aspartate + L-Glutamine + H2O <=> AMP + Diphosphate + L-Asparagine + L-Glutamate (R00578, EC 6.3.5.4). Catalysed by asparagine synthase (glutamine-hydrolysing): Mesau_00249, Mesau_02524, Mesau_02540, Mesau_02811.
L-Glutamate => L-Glutamine. ATP + L-Glutamate + Ammonia <=> ADP + Orthophosphate + L-Glutamine (R00253, EC 6.3.1.2). Catalysed by glutamine synthetase: Mesau_00329, Mesau_01145, Mesau_01901, Mesau_02438, Mesau_02621, Mesau_04208, Mesau_04209, Mesau_05234, Mesau_05295.
L-Glutamine => L-Glutamate. 2 L-Glutamate + NADP+ <=> L-Glutamine + 2-Oxoglutarate + NADPH + H+ (R00114, EC 1.4.1.13). Catalysed by glutamate synthase (NADPH) large chain: Mesau_01936; glutamate synthase (NADPH) small chain: Mesau_01937.
L-Threonine <=> Glycine. L-Threonine <=> Glycine + Acetaldehyde (R00751, EC 4.1.2.48). Catalysed by threonine aldolase: Mesau_01935.
Glycine <=> L-Serine. 5,10-Methylenetetrahydrofolate + Glycine + H2O <=> Tetrahydrofolate + L-Serine (R00945, EC 2.1.2.1). Catalysed by glycine hydroxymethyltransferase: Mesau_00947, Mesau_04534, Mesau_05686.
L-Serine => Pyruvate. L-Serine <=> Pyruvate + Ammonia (R00220, EC 4.3.1.17, 4.3.1.19). Catalysed by L-serine dehydratase: Mesau_04001; threonine dehydratase: Mesau_00816, Mesau_01613, Mesau_04341, Mesau_04981, Mesau_05395.
L-Ornithine => L-Proline. L-Ornithine <=> L-Proline + Ammonia (R00671, EC 4.3.1.12). Catalysed by ornithine cyclodeaminase: Mesau_02624, Mesau_02786, Mesau_05673.
(S)-1-Pyrroline-5-carboxylate => L-Proline. L-Proline + NAD+ <=> (S)-1-Pyrroline-5-carboxylate + NADH + H+ (R01248, EC 1.5.1.2). Catalysed by pyrroline-5-carboxylate reductase: Mesau_02420.
O-Phospho-L-serine => L-Cysteine. O-Phospho-L-serine + Hydrogen sulfide <=> L-Cysteine + Orthophosphate (R07274, EC 2.5.1.47). Catalysed by cysteine synthase: Mesau_00745, Mesau_00833, Mesau_04201.
L-Phenylalanine => L-Tyrosine. Tetrahydrobiopterin + L-Phenylalanine + Oxygen <=> Dihydrobiopterin + L-Tyrosine + H2O (R01795, EC 1.14.16.1). Catalysed by phenylalanine-4-hydroxylase: Mesau_00447.
L-Histidinol => L-Histidine. L-Histidinol + 2 NAD+ + H2O <=> L-Histidine + 2 NADH + 2 H+ (R01158, EC 1.1.1.23). Catalysed by histidinol dehydrogenase: Mesau_02398, Mesau_05417.
L-Leucine <=> 4-Methyl-2-oxopentanoate. L-Leucine + 2-Oxoglutarate <=> 4-Methyl-2-oxopentanoate + L-Glutamate (R01090, EC 2.6.1.42). Catalysed by branched-chain amino acid aminotransferase: Mesau_02216, Mesau_04967.

This pathway is Biosynthesis of amino acids - Mesorhizobium australicum.
KEGG pathway mam01230
Class: Pathway map

Modules complete in this genome
Valine/isoleucine biosynthesis, pyruvate => valine / 2-oxobutanoate => isoleucine (M00019)
Serine biosynthesis, glycerate-3P => serine (M00020)
Cysteine biosynthesis, serine => cysteine (M00021)
Shikimate pathway, phosphoenolpyruvate + erythrose-4P => chorismate (M00022)
Tryptophan biosynthesis, chorismate => tryptophan (M00023)
Histidine biosynthesis, PRPP => histidine (M00026)
Ornithine biosynthesis, glutamate => ornithine (M00028)
Cysteine biosynthesis, homocysteine + serine => cysteine (M00338)
Citrate cycle, first carbon oxidation, oxaloacetate => 2-oxoglutarate (M00010)
Glycolysis, core module involving three-carbon compounds (M00002)
PRPP biosynthesis, ribose-5P => PRPP (M00005)
Pentose phosphate pathway, non-oxidative phase, fructose-6P => ribose-5P (M00007)
Proline biosynthesis, glutamate => proline (M00015)
Lysine biosynthesis, succinyl-DAP pathway, aspartate => lysine (M00016)
Threonine biosynthesis, aspartate => homoserine => threonine (M00018)
Isoleucine biosynthesis, threonine => 2-oxobutanoate => isoleucine (M00570)
Leucine biosynthesis, 2-oxoisovalerate => 2-oxoisocaproate (M00432)
Arginine biosynthesis, ornithine => arginine (M00844)
